One subsystem of Saccharomyces cerevisiae-M-839.6428285154686 (SandraCastilloPriego/CarveFungi), a genome-scale metabolic model of Saccharomyces cerevisiae: 10 reactions and 6 genes.
The model file names no subsystems; reactions are grouped by the subsystem or pathway that their identifiers have in BiGG, VMH, KEGG or MetaCyc, so a group may be only a fragment of its pathway.

1. chorismate:L-glutamine aminotransferase (2.6.1.85)
   chorismate(2-) + L-glutamine zwitterion -> 4-amino-4-deoxychorismate(1-) + L-glutamate  (cytosol)
   Genes: NP_014431.1

2. 4-amino-4-deoxychorismate pyruvate-lyase (4.1.3.38)
   4-amino-4-deoxychorismate(1-) -> 4-aminobenzoate + H+ + pyruvate  (cytosol)
   Genes: NP_014016.1

3. 6-(hydroxymethyl)-7.8-dihydropterin:4-aminobenzoate 2-amino-4-hydroxydihydropteridine-6-methenyltransferase (2.5.1.15)
   2-amino-6-(hydroxymethyl)-7,8-dihydropteridin-4-one + 4-aminobenzoate -> 7,8-dihydropteroate + H2O  (cytosol)

4. 7.8-dihydropteroate:L-glutamate ligase (ADP-forming) (6.3.2.12|6.3.2.17)
   ATP(4-) + 7,8-dihydropteroate + L-glutamate -> ADP(3-) + dihydrofolate(2-) + H+ + phosphate  (cytosol)
   Genes: NP_013831.1 or NP_012790.1 or NP_014884.1

5. (7.8-dihydropterin-6-yl)methyl diphosphate:4-aminobenzoate 2-amino-4-hydroxy-7.8-dihydropteridine-6-methenyltransferase (2.5.1.15)
   (7,8-dihydropterin-6-yl)methyl diphosphate(3-) + 4-aminobenzoate -> 7,8-dihydropteroate + diphosphate(3-)  (cytosol)

6. Tetrahydrofolate:L-glutamate gamma-ligase (ADP-forming) (6.3.2.17)
   ATP(4-) + L-glutamate + tetrahydropteroyl di-L-glutamate -> ADP(3-) + H+ + phosphate + tetrahydropteroyltri-L-glutamate(4-)  (cytosol)
   Genes: NP_014884.1

7. Tetrahydrofolate:L-glutamate gamma-ligase (ADP-forming) (6.3.2.17)
   ATP(4-) + L-glutamate + (6S)-5,6,7,8-tetrahydrofolate -> ADP(3-) + H+ + phosphate + tetrahydropteroyl di-L-glutamate  (cytosol)
   Genes: NP_014884.1

8. 7,8-dihydroneopterin-3'-triphosphate phosphohydrolase (alkaline optimum) (3.6.1.-), EC 3.1.3.1, 3.1.3.54, 3.1.7.6
   7,8-dihydroneopterin 3'-triphosphate(4-) + 3 H2O -> 7,8-dihydroneopterin + 3 phosphate + 2 H+  (cytosol)
   Genes: NP_010769.3

9. 7,8-dihydroneopterin glycolaldehyde-lyase [6-(hydroxymethyl)-7,8-dihydropterin-forming] (4.1.2.25)
   7,8-dihydroneopterin -> 2-amino-6-(hydroxymethyl)-7,8-dihydropteridin-4-one + glycolaldehyde  (cytosol)

10. ATP:6-hydroxymethyl-7.8-dihydropterin 6'-diphosphotransferase (2.7.6.3)
   2-amino-6-(hydroxymethyl)-7,8-dihydropteridin-4-one + ATP(4-) -> (7,8-dihydropterin-6-yl)methyl diphosphate(3-) + AMP(2-) + H+  (cytosol)

Genes: NP_014431.1, NP_010769.3, NP_014016.1, NP_013831.1, NP_012790.1, NP_014884.1

Subsystem: Folate biosynthesis